# Glutathione metabolism - Streptomyces sp. CA-256286
KEGG pathway stcz00480
Organism: Streptomyces sp. CA-256286 (Prokaryotes > Bacteria > Actinomycetota > Streptomyces)
The steps and any description are KEGG's general ones. This genome's genes are matched to them by orthology.
Only part of this genome's gene assignments is listed here.
Class: Metabolism > Metabolism of other amino acids

## Reactions
- L-Glutamate => gamma-L-Glutamyl-L-cysteine. ATP + L-Glutamate + L-Cysteine <=> ADP + Orthophosphate + gamma-L-Glutamyl-L-cysteine (R00894, EC 6.3.2.2). Catalysed by glutamate---cysteine ligase: egtA (JHY03_64340); glutamate---cysteine ligase / carboxylate-amine ligase: JHY03_66020.
- Glutathione => Cys-Gly + L-Glutamate. Glutathione + H2O <=> Cys-Gly + L-Glutamate (R00494, EC 3.4.19.13). Catalysed by gamma-glutamyltranspeptidase / glutathione hydrolase: ggt (JHY03_59170).
- Cys-Gly => Glycine + L-Cysteine. Cys-Gly + H2O <=> L-Cysteine + Glycine (R00899, EC 3.4.11.2). Catalysed by aminopeptidase N: pepN_1 (JHY03_14740), pepN_2 (JHY03_21770), pepN_3 (JHY03_21820).
- Glutathione + L-Amino acid => (5-L-Glutamyl)-L-amino acid + Cys-Gly. Glutathione + L-Amino acid <=> Cys-Gly + (5-L-Glutamyl)-L-amino acid (R01262, EC 2.3.2.2). Catalysed by gamma-glutamyltranspeptidase / glutathione hydrolase: ggt.
- R-S-Glutathione => R-S-Cysteinylglycine + L-Glutamate. R-S-Glutathione + H2O <=> R-S-Cysteinylglycine + L-Glutamate (R03916, EC 2.3.2.2). Catalysed by gamma-glutamyltranspeptidase / glutathione hydrolase: ggt.
- R-S-Cysteinylglycine => S-Substituted L-cysteine + Glycine. R-S-Cysteinylglycine + H2O <=> S-Substituted L-cysteine + Glycine (R04951, EC 3.4.11.2). Catalysed by aminopeptidase N: pepN_1, pepN_2, pepN_3.
- NADP+ => NADPH. Isocitrate + NADP+ <=> 2-Oxoglutarate + CO2 + NADPH + H+ (R00267, EC 1.1.1.42). Catalysed by isocitrate dehydrogenase: JHY03_59350.
- NADP+ => NADPH. 6-Phospho-D-gluconate + NADP+ <=> D-Ribulose 5-phosphate + CO2 + NADPH + H+ (R01528, EC 1.1.1.44). Catalysed by 6-phosphogluconate dehydrogenase: gnd (JHY03_34230), gndA (JHY03_63640).
